One subsystem of AGORA 1.03 Paenibacillus barengoltzii G22, a genome-scale metabolic model of Paenibacillus barengoltzii G22: 24 reactions and 24 genes.

reaction | equation | compartment | EC | gene rule | PMID
Methyltransferase | 5 Methyltetrahydropteroyltri L glutamate + S-Adenosyl-L-homocysteine + H+ ⇌ S-Adenosyl-L-methionine + Tetrahydropteroyltri L glutamate | cytosol | - | g.31355.CDS.1386 | -
Adenosylhomocysteinase | S-Adenosyl-L-homocysteine + H2O ⇌ Adenosine + L-homocysteine | cytosol | - | g.31355.CDS.505 or g.31355.CDS.1578 | -
O-Acetyl-L-homoserine acetate-lyase | O-Acetyl-L-homoserine + Reduced thioredoxin + thiosulfate(2-) ⇌ acetate + H+ + L-homocysteine + Sulfite + Oxidized thioredoxin | cytosol | - | 1235795.3.peg.171 | -
cysteine synthase (Thiosulfate) | O-Acetyl-L-serine + Reduced thioredoxin + thiosulfate(2-) ⇌ acetate + L-cysteine + H+ + Sulfite + Oxidized thioredoxin | cytosol | - | 1235795.3.peg.2703 or 1235795.3.peg.4281 | -
Cysteine Desulfhydrase | L-cysteine + H2O → Hydrogen sulfide + Ammonium + pyruvate | cytosol | 4.4.1.1, 4.4.1.28, 4.4.1.8 | g.31355.CDS.2482 | -
O-acetylhomoserine (thiol)-lyase | O-Acetyl-L-homoserine + Hydrogen sulfide → acetate + H+ + L-homocysteine | cytosol | 2.5.1.49 | 1235795.3.peg.171 | -
Methionine Synthase | 5-Methyltetrahydrofolate + L-homocysteine → H+ + L-methionine + 5,6,7,8-Tetrahydrofolate | cytosol | 2.1.1.13 | 1235795.3.peg.1476 | -
Methionine Adenosyltransferase | ATP + H2O + L-methionine → S-Adenosyl-L-methionine + phosphate + Diphosphate | cytosol | 2.5.1.6 | g.31355.CDS.3317 | -
5 methyltetrahydropteroyltriglutamate homocysteine S methyltransferase | 5 Methyltetrahydropteroyltri L glutamate + L-homocysteine → L-methionine + Tetrahydropteroyltri L glutamate | cytosol | - | 1235795.3.peg.1767 | -
cysteine synthase | O-Acetyl-L-serine + Hydrogen sulfide → acetate + L-cysteine + H+ | cytosol | 2.5.1.47, 2.5.1.65 | 1235795.3.peg.2703 or 1235795.3.peg.4281 | -
O-Acetyl-L-homoserine succinate-lyase (adding cysteine) | O-Acetyl-L-homoserine + L-cysteine → acetate + L-cystathionine + H+ | cytosol | 2.5.1.48 | 1235795.3.peg.2450 | -
cystathionine b-lyase | L-cystathionine + H2O → L-homocysteine + Ammonium + pyruvate | cytosol | 4.4.1.8 | 1235795.3.peg.1446 or 1235795.3.peg.2449 | -
O-succinylhomoserine lyase reversible | L-cysteine + O-Succinyl-L-homoserine ⇌ L-cystathionine + H+ + Succinate | cytosol | - | 1235795.3.peg.2450 | -
O-succinylhomoserine lyase (elimination), reversible | H2O + O-Succinyl-L-homoserine ⇌ 2-Oxobutanoate + H+ + Ammonium + Succinate | cytosol | 2.5.1.48, 4.2.99.9, 4.3.1 | g.31355.CDS.2756 | -
O-succinylhomoserine lyase (H2S), irreversible | Hydrogen sulfide + O-Succinyl-L-homoserine → H+ + L-homocysteine + Succinate | cytosol | 2.5.1.-, 2.5.1.48 | 1235795.3.peg.2450 | -
S-adenosylhomocysteine nucleosidase reversible | S-Adenosyl-L-homocysteine + H2O ⇌ Adenine + S-Ribosyl-L-homocysteine | cytosol | 3.2.2.9 | g.31355.CDS.992 and g.31355.CDS.992 | -
S-ribosylhomocysteine cleavage enzyme | S-Ribosyl-L-homocysteine → 4,5-dihydroxy-2,3-pentanedione + L-homocysteine | cytosol | 4.4.1.21 | - | -
homoserine O-trans-acetylase | Acetyl-CoA + L-homoserine ⇌ O-Acetyl-L-homoserine + CoA | cytosol | 2.3.1.31 | 1235795.3.peg.2157 | -
homoserine O-succinyltransferase | L-homoserine + Succinyl-CoA → CoA + O-Succinyl-L-homoserine | cytosol | 2.3.1.46 | 1235795.3.peg.2451 | -
3-Mercaptolactate:NAD+ Oxidoreductase | 3-Mercaptolactate + NAD+ ⇌ H+ + 3-mercaptopyruvate + NADH | cytosol | - | g.31355.CDS.316 or g.31355.CDS.1770 | -
3-Mercaptopyruvate Sulfurtransferase | hydrogen cyanide + 3-mercaptopyruvate → H+ + pyruvate + thiocyanate | cytosol | 2.8.1.2 | g.31355.CDS.1734 | -
RE3009C | Phosphoadenosine phosphosulfate + Reduced thioredoxin → 2 H+ + adenosine 3,5-bismonophosphate(4-) + Sulfite + Oxidized thioredoxin | cytosol | - | g.31355.CDS.931 and g.31355.CDS.931 | -
Serine acetyltransferase (EC 2.3.1.30) | Acetyl-CoA + L-serine → O-Acetyl-L-serine + CoA | cytosol | - | 1235795.3.peg.14 | -
L-Serine Ammonia-Lyase Ec:4.3.1.17 | L-serine → Ammonium + pyruvate | cytosol | - | g.31355.CDS.2405 and g.31355.CDS.2283 | -

Genes: g.31355.CDS.1386, g.31355.CDS.505, g.31355.CDS.1578, g.31355.CDS.992, 1235795.3.peg.171, g.31355.CDS.2482, 1235795.3.peg.2703, 1235795.3.peg.4281, 1235795.3.peg.1446, 1235795.3.peg.2449, 1235795.3.peg.2157, 1235795.3.peg.2451, g.31355.CDS.316, g.31355.CDS.1770, g.31355.CDS.1734, g.31355.CDS.3317, 1235795.3.peg.2450, 1235795.3.peg.1476, 1235795.3.peg.1767, g.31355.CDS.931, 1235795.3.peg.14, g.31355.CDS.2756, g.31355.CDS.2405, g.31355.CDS.2283

Subsystem: Methionine and cysteine metabolism